One subsystem of P1_D10 (Mvgnu/glyclact), a genome-scale metabolic model of an organism or community that the file does not name: 108 reactions and 115 genes.
The model file names no subsystems; reactions are grouped by the subsystem or pathway that their identifiers have in BiGG, VMH, KEGG or MetaCyc, so a group may be only a fragment of its pathway.

reaction | equation | compartment | EC | gene rule | PMID
Silver transport out via proton antiport | Silver [cytosol] + H+ [extracellular space] => Silver [extracellular space] + H+ [cytosol] | several | - | (AAFPMBHG_01247 and AAFPMBHG_01248 and AAFPMBHG_01250) or (AAFPMBHG_01247 and AAFPMBHG_01249 and AAFPMBHG_01250) or (AAFPMBHG_01247 and AAFPMBHG_01248 and AAFPMBHG_01249 and AAFPMBHG_01250) | -
Arsenate reductase | Arsenate + 2 Reduced glutathione + 2 H+ => Arsenite + Oxidized glutathione + H2O | cytosol | 1.20.4.1 | AAFPMBHG_02705 or AAFPMBHG_02872 | -
Calcium (Ca+2) transport out via proton antiport (periplasm) | Calcium [cytosol] + H+ [periplasm] => Calcium [periplasm] + H+ [cytosol] | several | - | AAFPMBHG_01740 | -
Calcium / sodium antiporter (1:1) | Calcium [cytosol] + Sodium [periplasm] <=> Calcium [periplasm] + Sodium [cytosol] | several | - | AAFPMBHG_01814 | -
Coprogen(Fe(III)) reductase | 2 Coprogen + FADH2 => 2 Coprogen unloaded (no Fe(III)) + FAD + 2 Fe2+ + 2 H+ | cytosol | - | - | -
Coprogen unloaded secretion | Coprogen unloaded (no Fe(III)) [cytosol] + H+ [periplasm] => Coprogen unloaded (no Fe(III)) [periplasm] + H+ [cytosol] | several | - | - | -
Coprogen unloaded secretion (extracellular) | Coprogen unloaded (no Fe(III)) [periplasm] + H+ [periplasm] => Coprogen unloaded (no Fe(III)) [extracellular space] + H+ [cytosol] | several | - | - | -
Iron (Fe+2) transport out via proton antiport (periplasm) | Fe2+ [cytosol] + H+ [periplasm] => Fe2+ [periplasm] + H+ [cytosol] | several | - | AAFPMBHG_01912 | -
Iron (II) transport via ABC system (periplasm) | ATP [cytosol] + Fe2+ [periplasm] + H2O [cytosol] => ADP [cytosol] + Fe2+ [cytosol] + H+ [cytosol] + Phosphate [cytosol] | several | - | AAFPMBHG_00558 or AAFPMBHG_01490 or (AAFPMBHG_00039 and AAFPMBHG_00040 and AAFPMBHG_00041 and AAFPMBHG_00042) | -
Ferroxidase | 4 Fe2+ + 4 H+ + O2 => 4 Iron (Fe3+) + 2 H2O | cytosol | 1.16.3.1 | AAFPMBHG_00103 | -
Iron (II) transport in via proton symport (periplasm) | Fe2+ [periplasm] + H+ [periplasm] => Fe2+ [cytosol] + H+ [cytosol] | several | - | AAFPMBHG_04543 | -
Iron (+2) transport in via permease (no H+) | Fe2+ [periplasm] => Fe2+ [cytosol] | several | - | AAFPMBHG_03089 | -
Ferroxidase | 4 Fe2+ + 4 H+ + O2 => 4 Iron (Fe3+) + 2 H2O | periplasm | 1.16.3.1 | AAFPMBHG_02858 or AAFPMBHG_04403 | -
Iron (III) transport via ABC system (periplasm to cytoplasm) | ATP [cytosol] + Iron (Fe3+) [periplasm] + H2O [cytosol] => ADP [cytosol] + Iron (Fe3+) [cytosol] + H+ [cytosol] + Phosphate [cytosol] | several | 3.6.3.30 | AAFPMBHG_01938 or (AAFPMBHG_01937 and AAFPMBHG_01938) or (AAFPMBHG_01937 and AAFPMBHG_01938 and AAFPMBHG_04683) | -
Cuprous Oxidase (Cu+1) | 4 Cu+ + 4 H+ + O2 => 4 Copper + 2 H2O | periplasm | 1.16.3 | AAFPMBHG_02858 | -
Copper transport in via permease (no H+) | Copper [periplasm] => Copper [cytosol] | several | - | AAFPMBHG_03089 | -
Copper (Cu+2) ABC transporter (periplasm) | ATP [cytosol] + Copper [cytosol] + H2O [cytosol] => ADP [cytosol] + Copper [periplasm] + H+ [cytosol] + Phosphate [cytosol] | several | 3.6.3.4 | AAFPMBHG_01575 or AAFPMBHG_01894 | -
Cyanide sulfurtransferase (periplasmic) | Hydrogen cyanide + Thiosulfate => H+ + Sulfite + Thiocyanate | periplasm | 2.8.1.1 | AAFPMBHG_00797 or AAFPMBHG_04018 | -
23dhbsz3  Fe III import | 2-3-dihydroxybenzoylserine trimer-Fe-III [extracellular space] + H+ [periplasm] => 2-3-dihydroxybenzoylserine trimer-Fe-III [periplasm] + H+ [cytosol] | several | - | (AAFPMBHG_00834 and AAFPMBHG_01874 and AAFPMBHG_01875) or (AAFPMBHG_00834 and AAFPMBHG_01519 and AAFPMBHG_01874 and AAFPMBHG_01875) or (AAFPMBHG_00834 and AAFPMBHG_01874 and AAFPMBHG_01875 and AAFPMBHG_03985) | -
23dhbsz3 Fe III transport via ABC system periplasm | ATP [cytosol] + 2-3-dihydroxybenzoylserine trimer-Fe-III [periplasm] + H2O [cytosol] => ADP [cytosol] + 2-3-dihydroxybenzoylserine trimer-Fe-III [cytosol] + H+ [cytosol] + Phosphate [cytosol] | several | - | AAFPMBHG_02503 and AAFPMBHG_02504 and AAFPMBHG_02505 and AAFPMBHG_02507 | -
Fe(III)-(2,3-dihydroxybenzoylserine)3 reductase via NADPH | 2 2-3-dihydroxybenzoylserine trimer-Fe-III + NADPH => 2 2-3-dihydroxybenzoylserine trimer + 2 Fe2+ + 3 H+ + NADP+ | cytosol | - | AAFPMBHG_04483 | -
23DHBS polymer hydrolase | 2-3-dihydroxybenzoylserine trimer + H2O => 2-3-dihydroxybenzoylserine dimer + 2,3-dihydroxybenzoylserine + H+ | cytosol | - | AAFPMBHG_01518 | -
23DHBS polymer hydrolase | 2-3-dihydroxybenzoylserine dimer + H2O => 2 2,3-dihydroxybenzoylserine + H+ | cytosol | - | AAFPMBHG_01518 | -
Fe3dhbzs3 Fe III reduction and offloading | FADH2 + 2 2-3-dihydroxybenzoylserine trimer-Fe-III => 2 2-3-dihydroxybenzoylserine trimer + FAD + 2 Fe2+ + 4 H+ | cytosol | - | AAFPMBHG_01518 | -
Fe3dhbzs3 Fe III reduction and offloading | 2 2-3-dihydroxybenzoylserine trimer-Fe-III + Reduced FMN => 2 2-3-dihydroxybenzoylserine trimer + 2 Fe2+ + FMN C17H19N4O9P + 4 H+ | cytosol | - | AAFPMBHG_01518 | -
Fe3dhbzs3 Fe III reduction and offloading | 2 2-3-dihydroxybenzoylserine trimer-Fe-III + Reduced riboflavin => 2 2-3-dihydroxybenzoylserine trimer + 2 Fe2+ + 4 H+ + Riboflavin C17H20N4O6 | cytosol | - | AAFPMBHG_01518 | -
FMNH2-dependent monooxygenase | Reduced FMN + Isethionic acid + O2 => FMN C17H19N4O9P + Glycolaldehyde + H2O + H+ + Sulfite | cytosol | 1.14.14.5 | AAFPMBHG_00877 or AAFPMBHG_04155 | -
FMNH2-dependent monooxygenase (methanesulfonate) | Reduced FMN + Methanesulfonate + O2 => Formaldehyde + FMN C17H19N4O9P + H2O + H+ + Sulfite | cytosol | 1.14.14.34, 1.14.14.5 | AAFPMBHG_04155 | -
FMNH2-dependent monooxygenase (ethanesulfonate) | Ethanesulfonate + Reduced FMN + O2 => Acetaldehyde + FMN C17H19N4O9P + H2O + H+ + Sulfite | cytosol | - | AAFPMBHG_04155 | -
FMNH2-dependent monooxygenase (butanesulfonate) | Butanesulfonate + Reduced FMN + O2 => Butanal + FMN C17H19N4O9P + H2O + H+ + Sulfite | cytosol | 1.14.14.5 | AAFPMBHG_04155 | -
FMNH2-dependent monooxygenase (sulfoacetate) | Reduced FMN + O2 + Sulfoacetate => FMN C17H19N4O9P + Glyoxylate + H2O + H+ + Sulfite | cytosol | - | AAFPMBHG_04155 | -
Ferric-dicitrate reductase via nadph | 2 Fe(III)dicitrate + NADPH => 4 Citrate + 2 Fe2+ + H+ + NADP+ | cytosol | - | AAFPMBHG_04483 | -
Iron transport from ferric-dicitrate via ABC system (periplasm) | ATP [cytosol] + Fe(III)dicitrate [periplasm] + H2O [cytosol] => ADP [cytosol] + 2 Citrate [cytosol] + Iron (Fe3+) [cytosol] + H+ [cytosol] + Phosphate [cytosol] | several | - | AAFPMBHG_00437 and AAFPMBHG_00438 and AAFPMBHG_00439 | -
Ferric 2,3-dihydroxybenzoylserine transport via ABC system (periplasm) | ATP [cytosol] + Ferric 2,3-dihydroxybenzoylserine [periplasm] + H2O [cytosol] => ADP [cytosol] + Ferric 2,3-dihydroxybenzoylserine [cytosol] + H+ [cytosol] + Phosphate [cytosol] | several | - | AAFPMBHG_02503 and AAFPMBHG_02504 and AAFPMBHG_02505 and AAFPMBHG_02507 | -
Release of Fe(III) from ferric 2,3-dihydroxybenzoylserine | Ferric 2,3-dihydroxybenzoylserine => 2,3-dihydroxybenzoylserine + Iron (Fe3+) | cytosol | - | - | -
Ferric-dicitrate transport via ABC system (periplasm) | ATP [cytosol] + Fe(III)hydroxamate [periplasm] + H2O [cytosol] => ADP [cytosol] + Fe(III)hydroxamate [cytosol] + H+ [cytosol] + Phosphate [cytosol] | several | - | (AAFPMBHG_00636 and AAFPMBHG_00638) or (AAFPMBHG_00636 and AAFPMBHG_00637 and AAFPMBHG_00638) | -
Fe(III)hydroxamate reductase | FADH2 + 2 Fe(III)hydroxamate => FAD + 2 Fe2+ + 2 Fe(III)hydoxamate, unloaded + 2 H+ | cytosol | - | - | -
Fe(III)hydroxamate unloaded secretion | Fe(III)hydoxamate, unloaded [cytosol] + H+ [periplasm] => Fe(III)hydoxamate, unloaded [periplasm] + H+ [cytosol] | several | - | - | -
Fe(III)hydroxamate unloaded secretion (extracellular) | Fe(III)hydoxamate, unloaded [periplasm] + H+ [periplasm] => Fe(III)hydoxamate, unloaded [extracellular space] + H+ [cytosol] | several | - | - | -
Fe-enterobactin transport via ABC system (periplasm) | ATP [cytosol] + Fe-enterobactin [periplasm] + H2O [cytosol] => ADP [cytosol] + Fe-enterobactin [cytosol] + H+ [cytosol] + Phosphate [cytosol] | several | 3.6.3.34 | AAFPMBHG_02503 and AAFPMBHG_02504 and AAFPMBHG_02505 and AAFPMBHG_02507 | -
Enterochelin Esterase (Fe containing) | Fe-enterobactin + 3 H2O => 3 2,3-dihydroxybenzoylserine + Iron (Fe3+) + 2 H+ | cytosol | - | AAFPMBHG_01518 | -
Enterochelin Esterase (Fe containing) | Fe-enterobactin + H2O + H+ => 2-3-dihydroxybenzoylserine trimer-Fe-III | cytosol | - | AAFPMBHG_01518 | -
Fe-enterobactin reduction (Fe(III)-unloading) | FADH2 + 2 Fe-enterobactin => 2 Enterochelin + FAD + 2 Fe2+ + 2 H+ | cytosol | - | AAFPMBHG_01518 | -
Enterochelin Esterase | Enterochelin + 3 H2O => 3 2,3-dihydroxybenzoylserine + 2 H+ | cytosol | 3.1.1 | AAFPMBHG_01518 | -
Enterobactin hydrolase | Enterochelin + H2O => 2-3-dihydroxybenzoylserine trimer | cytosol | - | AAFPMBHG_01518 | -
Fe-enterobactin reduction (Fe(III)-unloading) | 2 Fe-enterobactin + Reduced FMN => 2 Enterochelin + 2 Fe2+ + FMN C17H19N4O9P + 2 H+ | cytosol | - | AAFPMBHG_01518 | -
Fe-enterobactin reduction (Fe(III)-unloading) | 2 Fe-enterobactin + Reduced riboflavin => 2 Enterochelin + 2 Fe2+ + 2 H+ + Riboflavin C17H20N4O6 | cytosol | - | AAFPMBHG_01518 | -
Fe-enterobactin reduction via nadph | 2 Fe-enterobactin + NADPH => 2 Enterochelin + 2 Fe2+ + H+ + NADP+ | cytosol | - | AAFPMBHG_04483 | -
Enterochelin transport (secretion periplasm) | Enterochelin [periplasm] + H+ [periplasm] => Enterochelin [extracellular space] + H+ [cytosol] | several | - | AAFPMBHG_04028 | -
Ferroxamine transport via ABC system (periplasm) | ATP [cytosol] + Generic ferrioxamine-Fe-III [periplasm] + H2O [cytosol] => ADP [cytosol] + Generic ferrioxamine-Fe-III [cytosol] + H+ [cytosol] + Phosphate [cytosol] | several | - | (AAFPMBHG_00636 and AAFPMBHG_00638) or (AAFPMBHG_00437 and AAFPMBHG_00438 and AAFPMBHG_00439) or (AAFPMBHG_00636 and AAFPMBHG_00637 and AAFPMBHG_00638) | -
Ferroxamine reductase | FADH2 + 2 Generic ferrioxamine-Fe-III => FAD + 2 Fe2+ + 2 Ferroxamine minus Fe(3) + 2 H+ | cytosol | - | AAFPMBHG_00684 or AAFPMBHG_03580 | -
Ferroxamine (minus Fe3) secretion (to periplasm) | Ferroxamine minus Fe(3) [cytosol] + H+ [periplasm] => Ferroxamine minus Fe(3) [periplasm] + H+ [cytosol] | several | - | - | -
Ferroxamine (minus Fe3) secretion (to extracellular) | Ferroxamine minus Fe(3) [periplasm] + H+ [periplasm] => Ferroxamine minus Fe(3) [extracellular space] + H+ [cytosol] | several | - | - | -
Ferroxamine reductase | 2 Generic ferrioxamine-Fe-III + Reduced FMN => 2 Fe2+ + 2 Ferroxamine minus Fe(3) + FMN C17H19N4O9P + 2 H+ | cytosol | - | AAFPMBHG_00684 or AAFPMBHG_03580 | -
Ferroxamine reductase | 2 Generic ferrioxamine-Fe-III + Reduced riboflavin => 2 Fe2+ + 2 Ferroxamine minus Fe(3) + 2 H+ + Riboflavin C17H20N4O6 | cytosol | - | AAFPMBHG_00684 or AAFPMBHG_03580 | -
Mercury (Hg+2) ABC transporter (periplasm) | ATP [cytosol] + H2O [cytosol] + Mercury charged 2 [cytosol] => ADP [cytosol] + H+ [cytosol] + Mercury charged 2 [periplasm] + Phosphate [cytosol] | several | - | AAFPMBHG_01894 | -
Mercury (Hg+2) transport out via proton antiport (periplasm) | H+ [periplasm] + Mercury charged 2 [cytosol] => H+ [cytosol] + Mercury charged 2 [periplasm] | several | - | AAFPMBHG_01912 | -
Magnesium (+2) transport in via diffusion | Magnesium [periplasm] => Magnesium [cytosol] | several | - | AAFPMBHG_02583 or AAFPMBHG_04066 | -
Magnesium (Mg+2) ABC transporter (ubtake, periplasm) | ATP [cytosol] + H2O [cytosol] + Magnesium [periplasm] => ADP [cytosol] + H+ [cytosol] + Magnesium [cytosol] + Phosphate [cytosol] | several | 3.6.3.2 | AAFPMBHG_01444 or AAFPMBHG_03443 | -
Molybdate transport via ABC system (periplasm) | ATP [cytosol] + H2O [cytosol] + Molybdate [periplasm] => ADP [cytosol] + H+ [cytosol] + Molybdate [cytosol] + Phosphate [cytosol] | several | 3.6.3.29 | AAFPMBHG_00596 or AAFPMBHG_04020 or (AAFPMBHG_00596 and AAFPMBHG_00597) or (AAFPMBHG_01612 and AAFPMBHG_04901) or (AAFPMBHG_01612 and AAFPMBHG_01613 and AAFPMBHG_04901) or (AAFPMBHG_01914 and AAFPMBHG_02543 and AAFPMBHG_02544 and AAFPMBHG_04915) or (AAFPMBHG_02543 and AAFPMBHG_02544 and AAFPMBHG_02545 and AAFPMBHG_04915) | -
Nitrious oxide transport (diffusion) | Nitrous oxide [periplasm] <=> Nitrous oxide [cytosol] | several | - | none (spontaneous) | -
Sodium proton antiporter (H:NA is 1.5) (periplasm) | 3 H+ [periplasm] + 2 Sodium [cytosol] => 3 H+ [cytosol] + 2 Sodium [periplasm] | several | - | AAFPMBHG_03638 | -
Sodium proton antiporter (H:NA is 2) (periplasm) | 2 H+ [periplasm] + Sodium [cytosol] => 2 H+ [cytosol] + Sodium [periplasm] | several | - | AAFPMBHG_04381 | -
Sodium transport out via proton antiport (cytoplasm to periplasm) | H+ [periplasm] + Sodium [cytosol] => H+ [cytosol] + Sodium [periplasm] | several | - | AAFPMBHG_01740 or AAFPMBHG_02881 or AAFPMBHG_03966 | -
Ammonia reversible transport (periplasm) | Ammonium [periplasm] <=> Ammonium [cytosol] | several | - | AAFPMBHG_00334 (can also be spontaneous) | -
NO transport (diffusion) | Nitric oxide [periplasm] <=> Nitric oxide [cytosol] | several | - | none (spontaneous) | -
O2 transport via diffusion (periplasm) | O2 [periplasm] <=> O2 [cytosol] | several | - | none (spontaneous) | -
Phosphate reversible transport via symport (periplasm) | H+ [periplasm] + Phosphate [periplasm] => H+ [cytosol] + Phosphate [cytosol] | several | - | AAFPMBHG_03441 | -
Phosphate export via facillated diffusion (periplasm) | Phosphate [cytosol] => Phosphate [periplasm] | several | - | AAFPMBHG_01213 | -
Phosphate transport via ABC system (uptake, periplasm) | ATP [cytosol] + H2O [cytosol] + Phosphate [periplasm] => ADP [cytosol] + H+ [cytosol] + 2 Phosphate [cytosol] | several | 3.6.3.27 | (AAFPMBHG_01469 and AAFPMBHG_01470 and AAFPMBHG_04899) or (AAFPMBHG_01469 and AAFPMBHG_01470 and AAFPMBHG_01471 and AAFPMBHG_04899) | -
Salmochelin S4 Fe III transport via ABC system periplasm | ATP [cytosol] + H2O [cytosol] + Salmochelin-S4-Fe-III [periplasm] => ADP [cytosol] + H+ [cytosol] + Phosphate [cytosol] + Salmochelin-S4-Fe-III [cytosol] | several | - | AAFPMBHG_02503 and AAFPMBHG_02504 and AAFPMBHG_02505 and AAFPMBHG_02507 | -
Salmochelin S4 Fe III reduction Fe III unloading | FADH2 + 2 Salmochelin-S4-Fe-III => FAD + 2 Fe2+ + 4 H+ + 2 Salmochelin-S4 | cytosol | - | - | -
Salmochelin S4 transport secretion periplasm | H+ [periplasm] + Salmochelin-S4 [periplasm] => H+ [cytosol] + Salmochelin-S4 [extracellular space] | several | - | - | -
Salmochelin S4 Fe III binding spontaneous | Iron (Fe3+) + Salmochelin-S4 => Salmochelin-S4-Fe-III | extracellular space | - | none (spontaneous) | -
Selenite transport via diffusion, cytosol | Selenite [extracellular space] <=> Selenite [cytosol] | several | - | - | -
Selenatenate transport via ABC system (periplasm) | ATP [cytosol] + H2O [cytosol] + Selenate [periplasm] => ADP [cytosol] + H+ [cytosol] + Phosphate [cytosol] + Selenate [cytosol] | several | - | AAFPMBHG_00596 or (AAFPMBHG_01914 and AAFPMBHG_02543 and AAFPMBHG_02544 and AAFPMBHG_04915) or (AAFPMBHG_02543 and AAFPMBHG_02544 and AAFPMBHG_02545 and AAFPMBHG_04915) | -
Selenate reductase | Menaquinol 8 + Selenate => H2O + Menaquinone 8 + Selenite | cytosol | - | (AAFPMBHG_00169 and AAFPMBHG_00506) or (AAFPMBHG_00506 and AAFPMBHG_00508) or (AAFPMBHG_00169 and AAFPMBHG_00506 and AAFPMBHG_00508) | -
Selenate transport via proton symport (periplasm) | 2 H+ [periplasm] + Selenate [periplasm] => 2 H+ [cytosol] + Selenate [cytosol] | several | - | AAFPMBHG_02543 and AAFPMBHG_02544 and AAFPMBHG_02545 and AAFPMBHG_04915 | -
Selenite ABC transporter (periplasm) | ATP [cytosol] + H2O [cytosol] + Selenite [periplasm] => ADP [cytosol] + H+ [cytosol] + Phosphate [cytosol] + Selenite [cytosol] | several | - | (AAFPMBHG_01914 and AAFPMBHG_02543 and AAFPMBHG_02544 and AAFPMBHG_04915) or (AAFPMBHG_02543 and AAFPMBHG_02544 and AAFPMBHG_02545 and AAFPMBHG_04915) | -
Selenite transport via proton symport (periplasm) | H+ [periplasm] + Selenite [periplasm] => H+ [cytosol] + Selenite [cytosol] | several | - | AAFPMBHG_02543 and AAFPMBHG_02544 and AAFPMBHG_02545 and AAFPMBHG_04915 | -
Sulfate transport in via proton symport (periplasm to cytoplasm) | H+ [periplasm] + Sulfate [periplasm] => H+ [cytosol] + Sulfate [cytosol] | several | - | AAFPMBHG_01730 or AAFPMBHG_02047 | -
Sulfate transport via ABC system (periplasm) | ATP [cytosol] + H2O [cytosol] + Sulfate [periplasm] => ADP [cytosol] + H+ [cytosol] + Phosphate [cytosol] + Sulfate [cytosol] | several | 3.6.3.25 | AAFPMBHG_00596 or (AAFPMBHG_00596 and AAFPMBHG_00597) or (AAFPMBHG_01612 and AAFPMBHG_04901) or (AAFPMBHG_01612 and AAFPMBHG_01613 and AAFPMBHG_04901) or (AAFPMBHG_01914 and AAFPMBHG_02543 and AAFPMBHG_02544 and AAFPMBHG_04915) or (AAFPMBHG_02543 and AAFPMBHG_02544 and AAFPMBHG_02545 and AAFPMBHG_04915) | -
Thiosulfate transport via ABC system (periplasm) | ATP [cytosol] + H2O [cytosol] + Thiosulfate [periplasm] => ADP [cytosol] + H+ [cytosol] + Phosphate [cytosol] + Thiosulfate [cytosol] | several | 3.6.3.25 | AAFPMBHG_00596 or (AAFPMBHG_00596 and AAFPMBHG_00597) or (AAFPMBHG_01914 and AAFPMBHG_02543 and AAFPMBHG_02544 and AAFPMBHG_04915) or (AAFPMBHG_02543 and AAFPMBHG_02544 and AAFPMBHG_02545 and AAFPMBHG_04915) | -
Cadmium (Cd+2) ABC transporter (periplasm) | ATP [cytosol] + Cadmium [cytosol] + H2O [cytosol] => ADP [cytosol] + Cadmium [periplasm] + H+ [cytosol] + Phosphate [cytosol] | several | 3.6.3.3, 3.6.3.46 | AAFPMBHG_01894 | -
Cadmium (+2) transport in via permease (no H+) | Cadmium [periplasm] => Cadmium [cytosol] | several | - | AAFPMBHG_03089 | -
Cadmium (Cd+2) transport out via proton antiport (periplasm) | Cadmium [cytosol] + H+ [periplasm] => Cadmium [periplasm] + H+ [cytosol] | several | - | AAFPMBHG_00695 or AAFPMBHG_01912 | -
Chloride transport out via proton antiport (2:1) (periplasm) | 2 Chloride [cytosol] + H+ [periplasm] => 2 Chloride [periplasm] + H+ [cytosol] | several | - | AAFPMBHG_00504 or AAFPMBHG_00640 or AAFPMBHG_02251 | -
Chloride ion transport in via diffusion (periplasm) | Chloride [periplasm] => Chloride [cytosol] | several | - | AAFPMBHG_02251 | -
Cobalt (Co+2) ABC transporter (periplasm) | ATP [cytosol] + Co2+ [cytosol] + H2O [cytosol] => ADP [cytosol] + Co2+ [periplasm] + H+ [cytosol] + Phosphate [cytosol] | several | - | AAFPMBHG_01894 | -
Cobalt transport in via permease (no H+) | Co2+ [periplasm] => Co2+ [cytosol] | several | - | AAFPMBHG_03089 or AAFPMBHG_04066 | -
Cobalt (Co+2) transport out via proton antiport (periplasm) | Co2+ [cytosol] + H+ [periplasm] => Co2+ [periplasm] + H+ [cytosol] | several | - | AAFPMBHG_00695 or AAFPMBHG_01912 | -
Cobalt II transport via ABC system periplasm I | ATP [cytosol] + Co2+ [periplasm] + H2O [cytosol] => ADP [cytosol] + Co2+ [cytosol] + H+ [cytosol] + Phosphate [cytosol] | several | - | AAFPMBHG_01944 and AAFPMBHG_01945 and AAFPMBHG_01946 and AAFPMBHG_01947 | -
Potassium ABC transporter (periplasm) | ATP [cytosol] + H2O [cytosol] + Potassium [periplasm] => ADP [cytosol] + H+ [cytosol] + Potassium [cytosol] + Phosphate [cytosol] | several | 3.6.3.10, 3.6.3.12 | AAFPMBHG_03166 or AAFPMBHG_03168 or (AAFPMBHG_03167 and AAFPMBHG_03168) | -
Potassium transport out via proton antiport (periplasm) | H+ [periplasm] + Potassium [cytosol] => H+ [cytosol] + Potassium [periplasm] | several | - | AAFPMBHG_00854 or AAFPMBHG_01113 or AAFPMBHG_01740 or AAFPMBHG_03297 or AAFPMBHG_03767 or AAFPMBHG_03966 | -
Potassium transport in via proton symport (periplasm) | H+ [periplasm] + Potassium [periplasm] => H+ [cytosol] + Potassium [cytosol] | several | - | AAFPMBHG_04591 or AAFPMBHG_04758 or (AAFPMBHG_02129 and AAFPMBHG_03427) or (AAFPMBHG_02129 and AAFPMBHG_03427 and AAFPMBHG_04431) or (AAFPMBHG_02129 and AAFPMBHG_03427 and AAFPMBHG_04591) | -
Manganese (Mn+2) transport out via proton antiport (periplasm) | H+ [periplasm] + Manganese [cytosol] => H+ [cytosol] + Manganese [periplasm] | several | - | AAFPMBHG_00695 or AAFPMBHG_01912 | -
Manganese transport in via permease (no H+) | Manganese [periplasm] => Manganese [cytosol] | several | - | AAFPMBHG_03089 | -
Manganese Mn2 transport via ABC system periplasm | ATP [cytosol] + H2O [cytosol] + Manganese [periplasm] => ADP [cytosol] + H+ [cytosol] + Manganese [cytosol] + Phosphate [cytosol] | several | 3.6.3.35 | AAFPMBHG_00040 or AAFPMBHG_03931 or (AAFPMBHG_00039 and AAFPMBHG_00040 and AAFPMBHG_00041 and AAFPMBHG_00042) | -
Nickle (Ni+2) ABC transporter (periplasm) | ATP [cytosol] + H2O [cytosol] + Nickel [cytosol] => ADP [cytosol] + H+ [cytosol] + Nickel [periplasm] + Phosphate [cytosol] | several | 3.6.3.24 | AAFPMBHG_01031 or AAFPMBHG_01894 | -
Nickel (+2) transport in via permease (no H+) | Nickel [periplasm] => Nickel [cytosol] | several | - | AAFPMBHG_03919 or AAFPMBHG_04066 | -
Nickle (Ni+2) transport out via proton antiport (periplasm) | H+ [periplasm] + Nickel [cytosol] => H+ [cytosol] + Nickel [periplasm] | several | - | AAFPMBHG_00695 or AAFPMBHG_01912 | -
Nickel transport via ABC system (uptake, periplasm) | ATP [cytosol] + H2O [cytosol] + Nickel [periplasm] => ADP [cytosol] + H+ [cytosol] + Nickel [cytosol] + Phosphate [cytosol] | several | 3.6.3.24 | AAFPMBHG_01031 or AAFPMBHG_01444 or (AAFPMBHG_01971 and AAFPMBHG_01972 and AAFPMBHG_01973 and AAFPMBHG_01974 and AAFPMBHG_04985) | -
Nitrite transport in via proton symport, reversible (periplasm) | H+ [periplasm] + Nitrite [periplasm] => H+ [cytosol] + Nitrite [cytosol] | several | - | AAFPMBHG_01449 or AAFPMBHG_04120 | -
Nitrate transport in via nitrite antiport (periplasm) | Nitrite [cytosol] + Nitrate [periplasm] => Nitrite [periplasm] + Nitrate [cytosol] | several | - | AAFPMBHG_03812 or AAFPMBHG_04120 | -
Zinc (Zn+2) ABC transporter, efflux (periplasm) | ATP [cytosol] + H2O [cytosol] + Zinc [cytosol] => ADP [cytosol] + H+ [cytosol] + Phosphate [cytosol] + Zinc [periplasm] | several | 3.6.3.5 | AAFPMBHG_01894 | -
Zinc transport in via permease (no H+) | Zinc [periplasm] => Zinc [cytosol] | several | - | AAFPMBHG_03089 | -
Zinc (Zn+2) transport out via proton antiport (periplasm) | H+ [periplasm] + Zinc [cytosol] => H+ [cytosol] + Zinc [periplasm] | several | - | AAFPMBHG_00695 or AAFPMBHG_01912 | -
Zinc (Zn+2) transport via ABC system (periplasm) | ATP [cytosol] + H2O [cytosol] + Zinc [periplasm] => ADP [cytosol] + H+ [cytosol] + Phosphate [cytosol] + Zinc [cytosol] | several | 3.6.3.5 | AAFPMBHG_00852 or AAFPMBHG_03931 or (AAFPMBHG_02068 and AAFPMBHG_02069) or (AAFPMBHG_02068 and AAFPMBHG_02070) or (AAFPMBHG_02068 and AAFPMBHG_02069 and AAFPMBHG_02070) | -

Subsystem: Inorganic Ion Transport and Metabolism